One subsystem of AGORA2 Staphylococcus aureus M0934, a genome-scale metabolic model of Staphylococcus aureus M0934, version 2.01: 160 reactions and 22 genes (part 1 of 2).

- 14-methyl-hexa-decanoyl-ACP + Coenzyme A ⇌ acyl carrier protein + fa12coa,Anteiso-C17:0 CoA Anteisoheptadecanoyl-CoA in the cytosol. 14-methyl-hexa-decanoyl-ACP[acyl-carrier-protein] transferase (EC 2.3.1.180), encoded by U3O_RS15110.
- 2-methylbutanoyl-CoA(4-) + acyl carrier protein ⇌ 2-methylbutanoyl-ACP,2-methylbutyryl-ACP + Coenzyme A in the cytosol. 2-methylbutanoyl-CoA[acyl-carrier-protein] transferase (EC 2.3.1.180), encoded by U3O_RS15110.
- 12-methyl-tetra-decanoyl-ACP + Coenzyme A ⇌ acyl carrier protein + fa4coa,Anteiso-C15:0 CoA Anteisopentadecanoyl-CoA in the cytosol. 12-methyl-tetra-decanoyl-ACP[acyl-carrier-protein] transferase (EC 2.3.1.180), encoded by U3O_RS15110.
- acyl carrier protein + isobutyryl-CoA(4-) ⇌ 2-methylpropionyl-ACP,isobutyryl-ACP + Coenzyme A in the cytosol. 2-methylpropionyl-CoA[acyl-carrier-protein] transferase (EC 2.3.1.180), encoded by U3O_RS15110.
- 14-methyl-pentadecanoyl-ACP + Coenzyme A ⇌ acyl carrier protein + fa6coa,Iso-C16:0 CoA Isohexadecanoyl-CoA in the cytosol. 14-methyl-pentadecanoyl-ACP[acyl-carrier-protein] transferase (EC 2.3.1.180), encoded by U3O_RS15110.
- 15-methyl-hexa-decanoyl-ACP + Coenzyme A ⇌ acyl carrier protein + fa11coa, Iso-C17:0 CoA Isoheptadecanoyl-CoA in the cytosol. 15-methyl-hexa-decanoyl-ACP[acyl-carrier-protein] transferase (EC 2.3.1.180), encoded by U3O_RS15110.
- 13-methyl-tetra-decanoyl-ACP + Coenzyme A ⇌ acyl carrier protein + fa3coa,Iso-C15:0 CoA Isopentadecanoyl-CoA in the cytosol. 13-methyl-tetra-decanoyl-ACP[acyl-carrier-protein] transferase (EC 2.3.1.180), encoded by U3O_RS15110.
- 12-methyl-tridecanoyl-ACP + Coenzyme A ⇌ acyl carrier protein + fa1coa,Iso-C14:0 CoA Isotetradecanoyl-CoA in the cytosol. 12-methyl-tridecanoyl-ACP[acyl-carrier-protein] transferase (EC 2.3.1.180), encoded by U3O_RS15110.
- acyl carrier protein + Isovaleryl-CoA ⇌ 3-methylbutanoyl-ACP,isovaleryl-ACP + Coenzyme A in the cytosol. 3-methylbutanoyl-CoA[acyl-carrier-protein] transferase (EC 2.3.1.180), encoded by U3O_RS15110.
- Coenzyme A + Palmitoyl-ACP (n-C16:0ACP) ⇌ acyl carrier protein + Palmitoyl-CoA (n-C16:0CoA) in the cytosol. hexadecanoyl-ACP[acyl-carrier-protein] transferase (EC 2.3.1.180), encoded by U3O_RS15110.
- Coenzyme A + Octadecanoyl-ACP (n-C18:0ACP) ⇌ acyl carrier protein + Stearoyl-CoA (n-C18:0CoA) in the cytosol. stearyl-ACP[acyl-carrier-protein] transferase (EC 2.3.1.180), encoded by U3O_RS15110.
- Coenzyme A + Myristoyl-ACP (n-C14:0ACP) ⇌ acyl carrier protein + Tetradecanoyl-CoA (n-C14:0CoA) in the cytosol. tetradecanoyl-ACP[acyl-carrier-protein] transferase (EC 2.3.1.180), encoded by U3O_RS15110.
- 1-tetradecanoyl-sn-glycerol 3-phosphate + Tetradecanoyl-CoA (n-C14:0CoA) → Coenzyme A + 1,2-ditetradecanoyl-sn-glycerol 3-phosphate in the cytosol. myristoyl-1-acylglycerol-3-phosphate O-acyltransferase (EC 2.3.1.51), encoded by U3O_RS04440.
- CTP + proton + 1,2-ditetradecanoyl-sn-glycerol 3-phosphate → CDP-1,2-ditetradecanoylglycerol + Diphosphate in the cytosol. CDP-diacylglycerol synthetase (n-C14:0) (EC 2.7.7.41), encoded by U3O_RS15545.
- CDP-1,2-ditetradecanoylglycerol + Glycerol 3-phosphate → CMP + proton + Phosphatidylglycerophosphate (ditetradecanoyl, n-C14:0) in the cytosol. Phosphatidylglycerol synthase (n-C14:0) (EC 2.7.8.5), encoded by U3O_RS15655.
- 1-octadecanoyl-sn-glycerol 3-phosphate + Stearoyl-CoA (n-C18:0CoA) → Coenzyme A + 1,2-dioctadecanoyl-sn-glycerol 3-phosphate in the cytosol. stearoyl-1-acylglycerol-3-phosphate O-acyltransferase (EC 2.3.1.51), encoded by U3O_RS04440.
- CTP + proton + 1,2-dioctadecanoyl-sn-glycerol 3-phosphate → CDP-1,2-dioctadecanoylglycerol + Diphosphate in the cytosol. CDP-diacylglycerol synthetase (n-C18:0) (EC 2.7.7.41), encoded by U3O_RS15545.
- CDP-1,2-dioctadecanoylglycerol + Glycerol 3-phosphate → CMP + proton + Phosphatidylglycerophosphate (dioctadecanoyl, n-C18:0) in the cytosol. Phosphatidylglycerol synthase (n-C18:0) (EC 2.7.8.5), encoded by U3O_RS15655.
- Water + Phosphatidylglycerophosphate (dioctadecanoyl, n-C18:0) → Phosphatidylglycerol (dioctadecanoyl, n-C18:0) + hydrogenphosphate in the cytosol. phosphatidylglycerol phosphate phosphatase (n-C18:0) (EC 3.1.3.27), no gene assigned.
- 2 Phosphatidylglycerol (dioctadecanoyl, n-C18:0) ⇌ cardiolipin (tetraoctadecanoyl, n-C18:0) + Glycerol in the cytosol. stearoyl-cardiolipin synthase (EC 2.7.8.-), encoded by U3O_RS15835 or U3O_RS06330.
- 2 Phosphatidylglycerol (ditetradecanoyl, n-C14:0) ⇌ cardiolipin (tetratetradecanoyl, n-C14:0) + Glycerol in the cytosol. myristoyl-cardiolipin synthase (EC 2.7.8.-), encoded by U3O_RS15835 or U3O_RS06330.
- 2 Phosphatidylglycerol (dihexadecanoyl, n-C16:0) ⇌ cardiolipin (tetrahexadecanoyl, n-C16:0) + Glycerol in the cytosol. palmitoyl-cardiolipin synthase (EC 2.7.8.-), encoded by U3O_RS06330 or U3O_RS15835.
- 2 Phosphatidylglycerol (12-methyl-tetradecanoyl, anteiso-C15) ⇌ cardiolipin (12-methyl-tetradecanoyl, anteiso-C15) + Glycerol in the cytosol. anteisopentadecanoyl-cardiolipin synthase (EC 2.7.8.-), encoded by U3O_RS06330 or U3O_RS15835.
- 2 Phosphatidylglycerol (14-methyl-hexadecanoyl, anteiso-C17) ⇌ cardiolipin (14-methyl-hexadecanoyl, anteiso-C17) + Glycerol in the cytosol. anteisoheptadecanoyl-cardiolipin synthase (EC 2.7.8.-), encoded by U3O_RS06330 or U3O_RS15835.
- 2 Phosphatidylglycerol (12-methyltridecanoyl, iso-C14) ⇌ cardiolipin (12-methyl-tridecanoyl, iso-C14) + Glycerol in the cytosol. isotetradecanoyl-cardiolipin synthase (EC 2.7.8.-), encoded by U3O_RS06330 or U3O_RS15835.
- 2 Phosphatidylglycerol (13-methyltetradecanoyl, iso-C15) ⇌ cardiolipin (13-methyl-tetradecanoyl, iso-C15) + Glycerol in the cytosol. isopentadecanoyl-cardiolipin synthase (EC 2.7.8.-), encoded by U3O_RS15835 or U3O_RS06330.
- 2 Phosphatidylglycerol (14-methylpentadecanoyl, iso-C16) ⇌ cardiolipin (14-methyl-pentadecanoyl, iso-C16) + Glycerol in the cytosol. isohexadecanoyl-cardiolipin synthase (EC 2.7.8.-), encoded by U3O_RS15835 or U3O_RS06330.
- 2 Phosphatidylglycerol (15-methyl-hexadecanoyl, iso-C17) ⇌ cardiolipin (15-methyl-hexadecanoyl, iso-C17) + Glycerol in the cytosol. isoheptadecanoyl-cardiolipin synthase (EC 2.7.8.-), encoded by U3O_RS15835 or U3O_RS06330.
- ATP + Glycerol → ADP + Glycerol 3-phosphate + proton in the cytosol. Glycerol Kinase (EC 2.7.1.30), encoded by U3O_RS15735.
- Dodecanoyl-ACP (n-C12:0ACP) + Glycerol 3-phosphate → 1-acyl-sn-glycerol 3-phosphate(2-) + acyl carrier protein in the cytosol. glycerol-3-phosphate acyltransferase (C12:0) (EC 2.3.1.15), encoded by U3O_RS15105 and U3O_RS16005.
- 1-acyl-sn-glycerol 3-phosphate(2-) + Dodecanoyl-ACP (n-C12:0ACP) → acyl carrier protein + 1,2-didodecanoyl-sn-glycerol 3-phosphate in the cytosol. 1-tetradecanoyl-sn-glycerol 3-phosphate O-acyltransferase (n-C12:0) (EC 2.3.1.51), encoded by U3O_RS04440.
- CTP + proton + 1,2-didodecanoyl-sn-glycerol 3-phosphate → CDP-1,2-didodecanoylglycerol + Diphosphate in the cytosol. CDP-diacylglycerol synthetase (n-C12:0) (EC 2.7.7.41), encoded by U3O_RS15545.
- CDP-1,2-didodecanoylglycerol + Glycerol 3-phosphate → CMP + proton + Phosphatidylglycerophosphate (didodecanoyl, n-C12:0) in the cytosol. Phosphatidylglycerol synthase (n-C12:0) (EC 2.7.8.5), encoded by U3O_RS15655.
- 1-acyl-sn-glycerol 3-phosphate(2-) + Water → laurate + Glycerol 3-phosphate + proton in the cytosol. Lysophospholipase L1 (2-acylglycerophosphotidate, n-C12:0) (EC 3.1.1.5), encoded by U3O_RS15745 or U3O_RS04620.
- Glycerol 3-phosphate + Myristoyl-ACP (n-C14:0ACP) → 1-tetradecanoyl-sn-glycerol 3-phosphate + acyl carrier protein in the cytosol. glycerol-3-phosphate acyltransferase (C14:0) (EC 2.3.1.15), encoded by U3O_RS15105 and U3O_RS16005.
- 1-tetradecanoyl-sn-glycerol 3-phosphate + Myristoyl-ACP (n-C14:0ACP) → acyl carrier protein + 1,2-ditetradecanoyl-sn-glycerol 3-phosphate in the cytosol. 1-tetradecanoyl-sn-glycerol 3-phosphate O-acyltransferase (n-C14:0) (EC 2.3.1.51), encoded by U3O_RS04440.
- 1-tetradecanoyl-sn-glycerol 3-phosphate + Water → Glycerol 3-phosphate + proton + tetradecanoate (n-C14:0) in the cytosol. Lysophospholipase L1 (2-acylglycerophosphotidate, n-C14:0) (EC 3.1.1.5), encoded by U3O_RS15745 or U3O_RS04620.
- Glycerol 3-phosphate + cis-tetradec-7-enoyl-[acyl-carrier protein] (n-C14:1) → 1-tetradec-7-enoyl-sn-glycerol 3-phosphate + acyl carrier protein in the cytosol. glycerol-3-phosphate acyltransferase (C14:1) (EC 2.3.1.15), encoded by U3O_RS16005 and U3O_RS15105.
- 1-tetradec-7-enoyl-sn-glycerol 3-phosphate + cis-tetradec-7-enoyl-[acyl-carrier protein] (n-C14:1) → acyl carrier protein + 1,2-ditetradec-7-enoyl-sn-glycerol 3-phosphate in the cytosol. 1-tetradec-7-enoyl-sn-glycerol 3-phosphate O-acyltransferase (n-C14:1) (EC 2.3.1.51), encoded by U3O_RS04440.
- CTP + proton + 1,2-ditetradec-7-enoyl-sn-glycerol 3-phosphate → CDP-1,2-ditetradec-7-enoylglycerol + Diphosphate in the cytosol. CDP-diacylglycerol synthetase (n-C14:1) (EC 2.7.7.41), encoded by U3O_RS15545.
- CDP-1,2-ditetradec-7-enoylglycerol + Glycerol 3-phosphate → CMP + proton + Phosphatidylglycerophosphate (ditetradec-7-enoyl, n-C14:1) in the cytosol. Phosphatidylglycerol synthase (n-C14:1) (EC 2.7.8.5), encoded by U3O_RS15655.
- 1-tetradec-7-enoyl-sn-glycerol 3-phosphate + Water → Glycerol 3-phosphate + proton + tetradecenoate (n-C14:1) in the cytosol. Lysophospholipase L1 (2-acylglycerophosphotidate, n-C14:1) (EC 3.1.1.5), encoded by U3O_RS04620 or U3O_RS15745.
- Glycerol 3-phosphate + Palmitoyl-ACP (n-C16:0ACP) → 1-hexadecanoyl-sn-glycerol 3-phosphate + acyl carrier protein in the cytosol. glycerol-3-phosphate acyltransferase (C16:0) (EC 2.3.1.15), encoded by U3O_RS15105 and U3O_RS16005.
- 1-hexadecanoyl-sn-glycerol 3-phosphate + Palmitoyl-CoA (n-C16:0CoA) → Coenzyme A + 1,2-dihexadecanoyl-sn-glycerol 3-phosphate in the cytosol. palmitoyl-1-acylglycerol-3-phosphate O-acyltransferase (EC 2.3.1.51), encoded by U3O_RS04440.
- CTP + proton + 1,2-dihexadecanoyl-sn-glycerol 3-phosphate → CDP-1,2-dihexadecanoylglycerol + Diphosphate in the cytosol. CDP-diacylglycerol synthetase (n-C16:0) (EC 2.7.7.41), encoded by U3O_RS15545.
- CDP-1,2-dihexadecanoylglycerol + Glycerol 3-phosphate → CMP + proton + Phosphatidylglycerophosphate (dihexadecanoyl, n-C16:0) in the cytosol. Phosphatidylglycerol synthase (n-C16:0) (EC 2.7.8.5), encoded by U3O_RS15655.
- 1-hexadecanoyl-sn-glycerol 3-phosphate + Palmitoyl-ACP (n-C16:0ACP) → acyl carrier protein + 1,2-dihexadecanoyl-sn-glycerol 3-phosphate in the cytosol. 1-hexadecanoyl-sn-glycerol 3-phosphate O-acyltransferase (n-C16:0) (EC 2.3.1.51), encoded by U3O_RS04440.
- 1-hexadecanoyl-sn-glycerol 3-phosphate + Water → Glycerol 3-phosphate + proton + Hexadecanoate (n-C16:0) in the cytosol. Lysophospholipase L1 (2-acylglycerophosphotidate, n-C16:0) (EC 3.1.1.5), encoded by U3O_RS04620 or U3O_RS15745.
- Glycerol 3-phosphate + cis-hexadec-9-enoyl-[acyl-carrier protein] (n-C16:1) → 1-hexadec-9-enoyl-sn-glycerol 3-phosphate + acyl carrier protein in the cytosol. glycerol-3-phosphate acyltransferase (C16:1) (EC 2.3.1.15), encoded by U3O_RS15105 and U3O_RS16005.
- 1-hexadec-9-enoyl-sn-glycerol 3-phosphate + cis-hexadec-9-enoyl-[acyl-carrier protein] (n-C16:1) → acyl carrier protein + 1,2-dihexadec-9-enoyl-sn-glycerol 3-phosphate in the cytosol. 1-hexadec-7-enoyl-sn-glycerol 3-phosphate O-acyltransferase (n-C16:1) (EC 2.3.1.51), encoded by U3O_RS04440.
- CTP + proton + 1,2-dihexadec-9-enoyl-sn-glycerol 3-phosphate → CDP-1,2-dihexadec-9-enoylglycerol + Diphosphate in the cytosol. CDP-diacylglycerol synthetase (n-C16:1) (EC 2.7.7.41), encoded by U3O_RS15545.
- CDP-1,2-dihexadec-9-enoylglycerol + Glycerol 3-phosphate → CMP + proton + Phosphatidylglycerophosphate (dihexadec-9-enoyl, n-C16:1) in the cytosol. Phosphatidylglycerol synthase (n-C16:1) (EC 2.7.8.5), encoded by U3O_RS15655.
- 1-hexadec-9-enoyl-sn-glycerol 3-phosphate + Water → Glycerol 3-phosphate + proton + Hexadecenoate (n-C16:1) in the cytosol. Lysophospholipase L1 (2-acylglycerophosphotidate, n-C16:1) (EC 3.1.1.5), encoded by U3O_RS04620 or U3O_RS15745.
- Glycerol 3-phosphate + Octadecanoyl-ACP (n-C18:0ACP) → 1-octadecanoyl-sn-glycerol 3-phosphate + acyl carrier protein in the cytosol. glycerol-3-phosphate acyltransferase (C18:0) (EC 2.3.1.15), encoded by U3O_RS15105 and U3O_RS16005.
- 1-octadecanoyl-sn-glycerol 3-phosphate + Octadecanoyl-ACP (n-C18:0ACP) → acyl carrier protein + 1,2-dioctadecanoyl-sn-glycerol 3-phosphate in the cytosol. 1-octadecanoyl-sn-glycerol 3-phosphate O-acyltransferase (n-C18:0) (EC 2.3.1.51), encoded by U3O_RS04440.
- Water + 1,2-dioctadecanoyl-sn-glycerol 3-phosphate → 1,2-Diacyl-sn-glycerol (dioctadecanoyl, n-C18:0) + hydrogenphosphate in the cytosol. Phosphatidate phosphatase (n-C18:0) (EC 3.1.3.4), no gene assigned.
- 1,2-Diacyl-sn-glycerol (dioctadecanoyl, n-C18:0) + ATP → ADP + proton + 1,2-dioctadecanoyl-sn-glycerol 3-phosphate in the cytosol. diacylglycerol kinase (n-C18:0) (EC 2.7.1.107), encoded by U3O_RS17330.
- 1-octadecanoyl-sn-glycerol 3-phosphate + Water → Glycerol 3-phosphate + proton + octadecanoate (n-C18:0) in the cytosol. Lysophospholipase L1 (2-acylglycerophosphotidate, n-C18:0) (EC 3.1.1.5), encoded by U3O_RS15745 or U3O_RS04620.
- Glycerol 3-phosphate + cis-octadec-11-enoyl-[acyl-carrier protein] (n-C18:1) → 1-octadec-11-enoyl-sn-glycerol 3-phosphate + acyl carrier protein in the cytosol. glycerol-3-phosphate acyltransferase (C18:1) (EC 2.3.1.15), encoded by U3O_RS16005 and U3O_RS15105.
- 1-octadec-11-enoyl-sn-glycerol 3-phosphate + cis-octadec-11-enoyl-[acyl-carrier protein] (n-C18:1) → acyl carrier protein + 1,2-dioctadec-11-enoyl-sn-glycerol 3-phosphate in the cytosol. 1-octadec-7-enoyl-sn-glycerol 3-phosphate O-acyltransferase (n-C18:1) (EC 2.3.1.51), encoded by U3O_RS04440.
- CTP + proton + 1,2-dioctadec-11-enoyl-sn-glycerol 3-phosphate → CDP-1,2-dioctadec-11-enoylglycerol + Diphosphate in the cytosol. CDP-diacylglycerol synthetase (n-C18:1) (EC 2.7.7.41), encoded by U3O_RS15545.
- CDP-1,2-dioctadec-11-enoylglycerol + Glycerol 3-phosphate → CMP + proton + Phosphatidylglycerophosphate (dioctadec-11-enoyl, n-C18:1) in the cytosol. Phosphatidylglycerol synthase (n-C18:1) (EC 2.7.8.5), encoded by U3O_RS15655.
- 1-octadec-11-enoyl-sn-glycerol 3-phosphate + Water → Glycerol 3-phosphate + proton + octadecenoate (n-C18:1) in the cytosol. Lysophospholipase L1 (2-acylglycerophosphotidate, n-C18:1) (EC 3.1.1.5), encoded by U3O_RS04620 or U3O_RS15745.
- fa4coa,Anteiso-C15:0 CoA Anteisopentadecanoyl-CoA + Glycerol 3-phosphate + proton → 1-anteisopentadecanoyl-sn-glycerol 3-phosphate (12-methyl-tetradecanoyl, anteiso-C15) + Coenzyme A in the cytosol. anteisopentadecanoyl-glycerol-3-phosphate O-acyltransferase (EC 2.3.1.15), encoded by U3O_RS15105 and U3O_RS16005.
- 1-anteisopentadecanoyl-sn-glycerol 3-phosphate (12-methyl-tetradecanoyl, anteiso-C15) + fa4coa,Anteiso-C15:0 CoA Anteisopentadecanoyl-CoA → Coenzyme A + proton + 1,2-dianteisopentadecanoyl-sn-glycerol 3-phosphate (12-methyl-tetradecanoyl, anteiso-C15) in the cytosol. anteisopentadecanoyl-1-acylglycerol-3-phosphate O-acyltransferase (EC 2.3.1.51), encoded by U3O_RS04440.
- CTP + proton + 1,2-dianteisopentadecanoyl-sn-glycerol 3-phosphate (12-methyl-tetradecanoyl, anteiso-C15) → CDP-1,2-dianteisopentadecanoylglycerol (12-methyl-tetradecanoyl, anteiso-C15) + Diphosphate in the cytosol. anteisopentadecanoyl-phosphatidate cytidylyltransferase (EC 2.7.7.41), encoded by U3O_RS15545.
- CDP-1,2-dianteisopentadecanoylglycerol (12-methyl-tetradecanoyl, anteiso-C15) + Glycerol 3-phosphate → CMP + proton + Phosphatidylglycerophosphate (12-methyl-tetradecanoyl, anteiso-C15) in the cytosol. anteisopentadecanoyl-CDPdiacylglycerolsn-glycerol-3-phosphate 3-phosphatidyltransferase (EC 2.7.8.5), encoded by U3O_RS15655.
- fa12coa,Anteiso-C17:0 CoA Anteisoheptadecanoyl-CoA + Glycerol 3-phosphate → 1-anteisoheptadecanoyl-sn-glycerol 3-phosphate (14-methyl-hexadecanoyl, anteiso-C17) + Coenzyme A in the cytosol. anteisoheptadecanoyl-glycerol-3-phosphate O-acyltransferase (EC 2.3.1.15), encoded by U3O_RS16005 and U3O_RS15105.
- 1-anteisoheptadecanoyl-sn-glycerol 3-phosphate (14-methyl-hexadecanoyl, anteiso-C17) + fa12coa,Anteiso-C17:0 CoA Anteisoheptadecanoyl-CoA → Coenzyme A + 1,2-dianteisoheptadecanoyl-sn-glycerol 3-phosphate (14-methyl-hexadecanoyl, anteiso-C17) in the cytosol. anteisoheptadecanoyl-1-acylglycerol-3-phosphate O-acyltransferase (EC 2.3.1.51), encoded by U3O_RS04440.
- CTP + proton + 1,2-dianteisoheptadecanoyl-sn-glycerol 3-phosphate (14-methyl-hexadecanoyl, anteiso-C17) → CDP-1,2-dianteisoheptadecanoylglycerol (14-methyl-hexadecanoyl, anteiso-C17) + Diphosphate in the cytosol. anteisoheptadecanoyl-phosphatidate cytidylyltransferase (EC 2.7.7.41), encoded by U3O_RS15545.
- CDP-1,2-dianteisoheptadecanoylglycerol (14-methyl-hexadecanoyl, anteiso-C17) + Glycerol 3-phosphate → CMP + proton + Phosphatidylglycerophosphate (14-methyl-hexadecanoyl, anteiso-C17) in the cytosol. anteisoheptadecanoyl-CDPdiacylglycerolsn-glycerol-3-phosphate 3-phosphatidyltransferase (EC 2.7.8.5), encoded by U3O_RS15655.
- Water + Phosphatidylglycerophosphate (14-methyl-hexadecanoyl, anteiso-C17) → Phosphatidylglycerol (14-methyl-hexadecanoyl, anteiso-C17) + hydrogenphosphate in the cytosol. anteisoheptadecanoyl-Phosphatidylglycerophosphate phosphohydrolase (EC 3.1.3.27), no gene assigned.
- CDP-1,2-dianteisoheptadecanoylglycerol (14-methyl-hexadecanoyl, anteiso-C17) + L-serine → CMP + proton + Phosphatidylserine (14-methyl-hexadecanoyl, anteiso-C17) in the cytosol. anteisoheptadecanoyl-CDPdiacylglycerol-serine O-phosphatidyltransferase (EC 2.7.8.8), no gene assigned.
- proton + Phosphatidylserine (14-methyl-hexadecanoyl, anteiso-C17) → Carbon dioxide + Phosphatidylethanolamine (14-methyl-hexadecanoyl, anteiso-C17) in the cytosol. anteisoheptadecanoyl-phosphatidylserine decarboxylase (EC 4.1.1.65), no gene assigned.
- Water + 1,2-dianteisoheptadecanoyl-sn-glycerol 3-phosphate (14-methyl-hexadecanoyl, anteiso-C17) → 1,2-Dianteisoheptadecanoyl-sn-glycerol + hydrogenphosphate in the cytosol. anteisoheptadecanoyl-phosphatidic acid phosphatase (EC 3.1.3.4), no gene assigned.
- 1,2-Dianteisoheptadecanoyl-sn-glycerol + UDPglucose ⇌ proton + Monoglucosyl-1,2 dianteisoheptadecanoylglycerol + UDP in the cytosol. anteisoheptadecanoyl-UDP-glucosyltransferase (monoglucosyl), encoded by U3O_RS13800.
- Monoglucosyl-1,2 dianteisoheptadecanoylglycerol + UDPglucose ⇌ Diglucosyl-1,2 dianteisoheptadecanoylglycerol + proton + UDP in the cytosol. anteisoheptadecanoyl-UDP-glucosyltransferase (diglucosyl), encoded by U3O_RS13800.
- 1,2-Dianteisoheptadecanoyl-sn-glycerol + ATP → ADP + proton + 1,2-dianteisoheptadecanoyl-sn-glycerol 3-phosphate (14-methyl-hexadecanoyl, anteiso-C17) in the cytosol. anteisoheptadecanoyl-Diacylglycerol kinase (EC 2.7.1.107), encoded by U3O_RS17330.
- Glycerol 3-phosphate + proton + fa1coa,Iso-C14:0 CoA Isotetradecanoyl-CoA → 1-isotetradecanoyl-sn-glycerol 3-phosphate (12-methyl-tridecanoyl, iso-C14) + Coenzyme A in the cytosol. isotetradecanoyl-glycerol-3-phosphate O-acyltransferase (EC 2.3.1.15), encoded by U3O_RS16005 and U3O_RS15105.
- 1-isotetradecanoyl-sn-glycerol 3-phosphate (12-methyl-tridecanoyl, iso-C14) + fa1coa,Iso-C14:0 CoA Isotetradecanoyl-CoA → Coenzyme A + proton + 1,2-diisotetradecanoyl-sn-glycerol 3-phosphate (12-methyl-tridecanoyl, iso-C14) in the cytosol. isotetradecanoyl-1-acylglycerol-3-phosphate O-acyltransferase (EC 2.3.1.51), encoded by U3O_RS04440.
- CTP + proton + 1,2-diisotetradecanoyl-sn-glycerol 3-phosphate (12-methyl-tridecanoyl, iso-C14) → CDP-1,2-diisotetradecanoylglycerol (12-methyl-tridecanoyl, iso-C14) + Diphosphate in the cytosol. isotetradecanoyl-phosphatidate cytidylyltransferase (EC 2.7.7.41), encoded by U3O_RS15545.

Subsystem: Glycerophospholipid metabolism